AGORA2 Streptococcus sanguinis SK49: Alanine and aspartate metabolism
Organism: Streptococcus sanguinis SK49
9 reactions and 9 genes.

1. L-alanine dehydrogenase (ALAD_L), EC 1.4.1.1
   L-alanine + H2O + NAD+ → H+ + NADH + Ammonium + Pyruvate  (cytosol)
   Genes: 888808.3.1631.peg

2. Alanine Racemase (ALAR), EC 5.1.1.1
   L-alanine ⇌ D-alanine  (cytosol)
   Genes: 888808.3.486.peg

3. D-alanine--D-alanine ligase (EC 6.3.2.4) (ALAALA)
   2 D-alanine + ATP → ADP + D-Alanyl-D-alanine + H+ + phosphate  (cytosol)

4. N-Acetyl-L-Aspartate Amidohydrolase (NACASPAH), EC 3.5.1.15
   N-acetyl-L-aspartate(2-) + H2O → Acetate + L-aspartate  (cytosol)
   Genes: HMPREF9380_RS08335

5. Argininosuccinate Synthase (ARGSS), EC 6.3.4.5
   L-aspartate + ATP + L-citrulline → AMP + N(omega)-(L-Arginino)succinate + H+ + Diphosphate  (cytosol)
   Genes: 888808.3.2169_23.peg

6. Argininosuccinate Lyase (ARGSL), EC 4.3.2.1
   N(omega)-(L-Arginino)succinate ⇌ L-arginine + Fumarate  (cytosol)
   Genes: 888808.3.151_25.peg or 888808.3.2168_26.peg

7. Asparagine Synthase (Glutamine-Hydrolysing) (ASNS1), EC 6.3.5.4
   L-aspartate + ATP + L-glutamine + H2O → AMP + L-asparagine + L-glutamate + H+ + Diphosphate  (cytosol)

8. L-Asparagine Amidohydrolase / Cyanoamino Acid Metabolism / Nitrogen Metabolism Ec:3.5.1.1 Ec:3.5.1.38 (r0127)
   L-asparagine + H2O → L-aspartate + Ammonium  (cytosol)
   Genes: 888808.3.488_15.peg

9. Aspartate Transaminase (ASPTA), EC 2.6.1.1
   2-Oxoglutarate + L-aspartate ⇌ L-glutamate + Oxaloacetate  (cytosol)
   Genes: 888808.3.1088.peg or 888808.3.1711.peg